One subsystem of model_red (coltonlloyd/OptAux), a genome-scale metabolic model of Escherichia coli str. K-12 substr. MG1655: 78 reactions and 74 genes.

1. 5-dehydro-D-gluconate reductase, EC 1.1.1, 1.1.1.69
   Nicotinamide adenine dinucleotide phosphate - reduced + 5-Dehydro-D-gluconate + H+ <=> D-Gluconate + Nicotinamide adenine dinucleotide phosphate  (cytosol)
   Genes: idnO

2. Gluconokinase, EC 2.7.1.12
   D-Gluconate + ATP => 6-Phospho-D-gluconate + ADP + H+  (cytosol)
   Genes: idnK or gntK

3. Arabinose-5-phosphate isomerase, EC 5.3.1.13
   D-Ribulose 5-phosphate <=> D-Arabinose 5-phosphate  (cytosol)
   Genes: kdsD or gutQ

4. Alpha-amylase
   1,4-alpha-D-glucan => Maltohexaose  (cytosol)
   Genes: amyA

5. Amylomaltase (maltohexaose), EC 2.4.1.25
   Maltohexaose + Maltose => D-Glucose + Maltoheptaose  (cytosol)
   Genes: malQ

6. Xylose isomerase, EC 5.3.1.5
   D-Glucose <=> D-Fructose  (cytosol)
   Genes: xylA

7. Hexokinase (D-fructose:ATP), EC 2.7.1.1, 2.7.1.4
   ATP + D-Fructose => H+ + ADP + D-Fructose 6-phosphate  (cytosol)
   Genes: mak

8. D-fructose 6-phosphate phosphatase
   H2O + D-Fructose 6-phosphate => Phosphate + D-Fructose  (cytosol)
   Genes: ybiV

9. Maltodextrin glucosidase (maltoheptaose), EC 3.2.1.20
   H2O + Maltoheptaose => D-Glucose + Maltohexaose  (cytosol)
   Genes: malZ

10. Maltodextrin glucosidase (maltohexaose), EC 3.2.1.20
   H2O + Maltohexaose => D-Glucose + Maltopentaose  (cytosol)
   Genes: malZ

11. Amylomaltase (maltopentaose), EC 2.4.1.25
   Maltopentaose + Maltose => D-Glucose + Maltohexaose  (cytosol)
   Genes: malQ

12. Maltodextrin phosphorylase (maltohexaose), EC 2.4.1.1
   Phosphate + Maltohexaose <=> Maltopentaose + D-Glucose 1-phosphate  (cytosol)
   Genes: malP

13. Maltodextrin phosphorylase (maltopentaose), EC 2.4.1.1
   Maltopentaose + Phosphate <=> Maltotetraose + D-Glucose 1-phosphate  (cytosol)
   Genes: malP

14. Maltodextrin phosphorylase (maltoheptaose), EC 2.4.1.1
   Maltoheptaose + Phosphate <=> Maltohexaose + D-Glucose 1-phosphate  (cytosol)
   Genes: malP

15. Phosphoglucomutase, EC 5.4.2.2, 5.4.2.5, 5.4.2.8
   D-Glucose 1-phosphate <=> D-Glucose 6-phosphate  (cytosol)
   Genes: yqaB or pgm

16. Alpha,alpha-trehalose-phosphate synthase (UDP-forming), EC 2.4.1.15
   D-Glucose 6-phosphate + UDPglucose => Alpha,alpha'-Trehalose 6-phosphate + UDP + H+  (cytosol)
   Genes: otsA

17. Trehalose-6-phosphate hydrolase, EC 3.2.1.122, 3.2.1.93
   Alpha,alpha'-Trehalose 6-phosphate + H2O => D-Glucose + D-Glucose 6-phosphate  (cytosol)
   Genes: treC

18. Trehalose-phosphatase, EC 3.1.3.12
   Alpha,alpha'-Trehalose 6-phosphate + H2O => Trehalose + Phosphate  (cytosol)
   Genes: otsB

19. Alpha,alpha-trehalase, EC 3.2.1.28
   Trehalose + H2O => 2 D-Glucose  (cytosol)
   Genes: treF

20. Amylomaltase (maltotetraose), EC 2.4.1.25
   Maltose + Maltotetraose => Maltopentaose + D-Glucose  (cytosol)
   Genes: malQ

21. Maltodextrin glucosidase (maltopentaose), EC 3.2.1.20, 3.2.1.74
   Maltopentaose + H2O => D-Glucose + Maltotetraose  (cytosol)
   Genes: malZ

22. Maltodextrin glucosidase (maltotetraose)
   H2O + Maltotetraose => D-Glucose + Maltotriose  (cytosol)
   Genes: malZ

23. Amylomaltase (maltotriose), EC 2.4.1.25
   Maltose + Maltotriose => D-Glucose + Maltotetraose  (cytosol)
   Genes: malQ

24. Maltodextrin glucosidase (maltotriose), EC 3.2.1.20
   H2O + Maltotriose => D-Glucose + Maltose  (cytosol)
   Genes: malZ

25. Alpha-amylase (periplasm)
   1,4-alpha-D-glucan => Maltohexaose  (periplasm)
   Genes: malS

26. N-acetylmuramate 6-phosphate hydrolase, EC 4.2.1.126
   H2O + N-acetylmuramate 6-phosphate => N-Acetyl-D-glucosamine 6-phosphate + D-Lactate  (cytosol)
   Genes: murQ

27. N-acetylglucosamine-6-phosphate deacetylase, EC 3.5.1.25
   N-Acetyl-D-glucosamine 6-phosphate + H2O => D-Glucosamine 6-phosphate + Acetate  (cytosol)
   Genes: nagA

28. Glucosamine-6-phosphate deaminase, EC 3.5.99.6
   H2O + D-Glucosamine 6-phosphate => Ammonium + D-Fructose 6-phosphate  (cytosol)
   Genes: nagB

29. Adenosine hydrolase, EC 3.2.2.1, 3.2.2.7, 3.2.2.8
   H2O + Adenosine => Adenine + D-Ribose  (cytosol)
   Genes: rihC

30. Ribokinase, EC 2.7.1.15
   D-Ribose + ATP => H+ + Alpha-D-Ribose 5-phosphate + ADP  (cytosol)
   Genes: rbsK

31. Phosphopentomutase, EC 5.4.2, 5.4.2.2, 5.4.2.7
   Alpha-D-Ribose 1-phosphate <=> Alpha-D-Ribose 5-phosphate  (cytosol)
   Genes: yhfW or deoB

32. Ribose 5-phosphate phosphatase
   Alpha-D-Ribose 5-phosphate + H2O => Phosphate + D-Ribose  (cytosol)
   Genes: ybiV

33. Alcohol dehydrogenase (glycerol), EC 1.1.1.21, 1.1.1.72
   Nicotinamide adenine dinucleotide - reduced + D-Glyceraldehyde + H+ <=> Glycerol + Nicotinamide adenine dinucleotide  (cytosol)
   Genes: frmA

34. Glycerol dehydrogenase, EC 1.1.1.6
   Nicotinamide adenine dinucleotide + Glycerol => Dihydroxyacetone + Nicotinamide adenine dinucleotide - reduced + H+  (cytosol)
   Genes: gldA

35. Dihydroxyacetone phosphotransferase, EC 2.7.1.121
   Phosphoenolpyruvate + Dihydroxyacetone => Pyruvate + Dihydroxyacetone phosphate  (cytosol)
   Genes: dhaK and dhaL and dhaM and ptsH and ptsI

36. Glycerol-3-phosphate dehydrogenase (NADP), EC 1.1.1.94
   Glycerol 3-phosphate + Nicotinamide adenine dinucleotide phosphate <=> Nicotinamide adenine dinucleotide phosphate - reduced + H+ + Dihydroxyacetone phosphate  (cytosol)
   Genes: gpsA

37. Methylisocitrate lyase, EC 4.1.3.30
   Methylisocitrate <=> Pyruvate + Succinate  (cytosol)
   Genes: prpB

38. Propanoyl-CoA: succinate CoA-transferase, EC 2.8.3.1
   Succinate + Propanoyl-CoA => Propionate (n-C3:0) + Succinyl-CoA  (cytosol)
   Genes: scpC

39. Acetate-CoA ligase (ADP-forming), EC 6.2.1.13
   ATP + Propionate (n-C3:0) + Coenzyme A => ADP + Propanoyl-CoA + Phosphate  (cytosol)
   Genes: acs

40. 2-methylcitrate synthase, EC 2.3.3.5
   H2O + Propanoyl-CoA + Oxaloacetate => 2-Methylcitrate + Coenzyme A + H+  (cytosol)
   Genes: prpC

41. 2-methylcitrate dehydratase, EC 4.2.1.79
   2-Methylcitrate => Cis-2-Methylaconitate + H2O  (cytosol)
   Genes: prpD

42. 2-methylisocitrate dehydratase, EC 4.2.1.99
   Cis-2-Methylaconitate + H2O <=> Methylisocitrate  (cytosol)
   Genes: acnB

43. Phosphate acetyltransferase, EC 2.3.1.222, 2.3.1.8
   Phosphate + Propanoyl-CoA => Coenzyme A + Propanoyl phosphate  (cytosol)
   Genes: pta

44. Propionate kinase, EC 2.7.2.15
   ADP + Propanoyl phosphate <=> Propionate (n-C3:0) + ATP  (cytosol)
   Genes: tdcD

45. Methylmalonyl-CoA mutase
   Succinyl-CoA => (S)-Methylmalonyl-CoA  (cytosol)
   Genes: scpA

46. Methylmalonyl-CoA decarboxylase, EC 4.1.1.41, 4.1.1.9
   (S)-Methylmalonyl-CoA + H+ => CO2 + Propanoyl-CoA  (cytosol)
   Genes: scpB

47. Glycerol kinase, EC 2.7.1.30
   ATP + Glycerol => ADP + Glycerol 3-phosphate + H+  (cytosol)
   Genes: glpK

48. Glycerol-3-phosphatase, EC 3.1.3.2, 3.1.3.21
   Glycerol 3-phosphate + H2O => Phosphate + Glycerol  (cytosol)
   Genes: ybiV

49. Allantoate amidohydrolase, EC 3.5.3.9
   Allantoate + 2 H2O + 2 H+ => (-)-Ureidoglycolate + CO2 + 2 Ammonium  (cytosol)
   Genes: allC

50. Ureidoglycolate dehydrogenase, EC 1.1.1.154, 1.1.1.350
   (-)-Ureidoglycolate + Nicotinamide adenine dinucleotide => Nicotinamide adenine dinucleotide - reduced + Oxalureate + H+  (cytosol)
   Genes: allD

51. Cytidine hydrolase, EC 3.2.2.3, 3.2.2.8
   Cytidine + H2O => Cytosine + D-Ribose  (cytosol)
   Genes: rihB or rihA or rihC

52. Glycolate oxidase
   Glycolate + Ubiquinone-8 => Ubiquinol-8 + Glyoxylate  (cytosol)
   Genes: glcD and glcF and glcE

53. Glycolate oxidase
   Glycolate + Menaquinone 8 => Glyoxylate + Menaquinol 8  (cytosol)
   Genes: glcD and glcF and glcE

54. Glycolate oxidase
   Glycolate + 2-Demethylmenaquinone 8 => Glyoxylate + 2-Demethylmenaquinol 8  (cytosol)
   Genes: glcD and glcF and glcE

55. Hydroxypyruvate isomerase, EC 5.3.1.22
   Hydroxypyruvate <=> 2-Hydroxy-3-oxopropanoate  (cytosol)
   Genes: hyi

56. Tartronate semialdehyde reductase, EC 1.1.1, 1.1.1.60
   Nicotinamide adenine dinucleotide - reduced + H+ + 2-Hydroxy-3-oxopropanoate <=> (R)-Glycerate + Nicotinamide adenine dinucleotide  (cytosol)
   Genes: glxR or garR

57. Hydroxypyruvate reductase (NADH), EC 1.1.1.26, 1.1.1.29, 1.1.1.81
   Hydroxypyruvate + Nicotinamide adenine dinucleotide - reduced + H+ => (R)-Glycerate + Nicotinamide adenine dinucleotide  (cytosol)
   Genes: ghrA or ghrB

58. Hydroxypyruvate reductase (NADPH), EC 1.1.1, 1.1.1.79, 1.1.1.81
   Hydroxypyruvate + Nicotinamide adenine dinucleotide phosphate - reduced + H+ => Nicotinamide adenine dinucleotide phosphate + (R)-Glycerate  (cytosol)
   Genes: ghrA or ghrB

59. Acetyl-CoA:hexanoate-CoA transferase, EC 2.8.3.8
   Hexanoate (n-C6:0) + Acetyl-CoA => Hexanoyl-CoA (n-C6:0CoA) + Acetate  (cytosol)
   Genes: atoD and atoA

60. L-idonate 5-dehydrogenase, EC 1.1.1.264, 1.1.1.366
   Nicotinamide adenine dinucleotide - reduced + 5-Dehydro-D-gluconate + H+ <=> L-Idonate + Nicotinamide adenine dinucleotide  (cytosol)
   Genes: idnD

61. L-indonate 5-dehydrogenase (NADP), EC 1.1.1.264
   5-Dehydro-D-gluconate + H+ + Nicotinamide adenine dinucleotide phosphate - reduced => L-Idonate + Nicotinamide adenine dinucleotide phosphate  (cytosol)
   Genes: idnD

62. Lactaldehyde dehydrogenase, EC 1.2.1.22
   H2O + L-Lactaldehyde + Nicotinamide adenine dinucleotide => L-Lactate + 2 H+ + Nicotinamide adenine dinucleotide - reduced  (cytosol)
   Genes: aldA

63. Lacaldehyde reductase (S-propane-1,2-diol forming), EC 1.1.1.77
   Nicotinamide adenine dinucleotide - reduced + H+ + L-Lactaldehyde <=> Nicotinamide adenine dinucleotide + (S)-Propane-1,2-diol  (cytosol)
   Genes: fucO

64. 2-Oxobutanoate formate lyase, EC 2.3.1, 2.3.1.54
   2-Oxobutanoate + Coenzyme A => Propanoyl-CoA + Formate  (cytosol)
   Genes: ((pflA and pflB) and grcA) or (pflA and pflB) or (pflA and tdcE)

65. Phosphomannomutase, EC 5.4.2.8
   D-Mannose 1-phosphate <=> D-Mannose 6-phosphate  (cytosol)
   Genes: cpsG

66. Mannose 6-phosphate phosphatase
   H2O + D-Mannose 6-phosphate => Phosphate + D-Mannose  (cytosol)
   Genes: ybiV

67. Hexokinase (D-mannose:ATP), EC 2.7.1.1, 2.7.1.7
   ATP + D-Mannose => D-Mannose 6-phosphate + H+ + ADP  (cytosol)

68. Phosphopentomutase 2 (deoxyribose), EC 5.4.2.7
   2-Deoxy-D-ribose 1-phosphate <=> 2-Deoxy-D-ribose 5-phosphate  (cytosol)
   Genes: deoB

69. Deoxyribose-phosphate aldolase, EC 4.1.2.4
   2-Deoxy-D-ribose 5-phosphate => Acetaldehyde + Glyceraldehyde 3-phosphate  (cytosol)
   Genes: deoC

70. Aldehyde dehydrogenase (acetaldehyde, NAD), EC 1.2.1.3, 1.2.1.5
   H2O + Acetaldehyde + Nicotinamide adenine dinucleotide => 2 H+ + Acetate + Nicotinamide adenine dinucleotide - reduced  (cytosol)
   Genes: puuC

71. Aldehyde dehydrogenase (acetaldehyde, NADP), EC 1.2.1.-, 1.2.1.4, 1.2.1.5
   H2O + Nicotinamide adenine dinucleotide phosphate + Acetaldehyde => Nicotinamide adenine dinucleotide phosphate - reduced + 2 H+ + Acetate  (cytosol)
   Genes: aldB

72. Ribose 1-phosphokinase
   ATP + Alpha-D-Ribose 1-phosphate => ADP + D-Ribose 1,5-bisphosphate + H+  (cytosol)

73. Ribose-1,5-bisphosphokinase, EC 2.7.4.23
   D-Ribose 1,5-bisphosphate + ATP => ADP + 5-Phospho-alpha-D-ribose 1-diphosphate  (cytosol)
   Genes: phnN

74. Uridine hydrolase, EC 3.2.2.3
   Uridine + H2O => D-Ribose + Uracil  (cytosol)
   Genes: rihB or rihA or rihC

75. Gamma-glutamyl-gamma aminobutyric acid dehydrogenase, EC 1.2.1.-
   H2O + Nicotinamide adenine dinucleotide phosphate + Gamma-glutamyl-gamma-butyraldehyde <=> Nicotinamide adenine dinucleotide phosphate - reduced + Gamma-glutamyl-gamma aminobutyric acid + 2 H+  (cytosol)
   Genes: puuC

76. Gamma-glutamyl-gamma-aminobutyric acid hydrolase, EC 3.5.1.94
   Gamma-glutamyl-gamma aminobutyric acid + H2O => L-Glutamate + 4-Aminobutanoate  (cytosol)
   Genes: puuD

77. Gamma glutamyl putrescine synthase, EC 6.3.1.11
   ATP + L-Glutamate + Putrescine => Gamma-glutamyl-putrescine + H+ + ADP + Phosphate  (cytosol)
   Genes: puuA

78. Gamma glutamyl putrescine oxidase
   O2 + H2O + Gamma-glutamyl-putrescine => Hydrogen peroxide + Ammonium + Gamma-glutamyl-gamma-butyraldehyde  (cytosol)
   Genes: puuB

Genes: idnO, kdsD, gutQ, amyA, malS, acs, murQ, rihC, nagA, frmA, puuC, aldB, allC, malQ, rihB, rihA, dhaK, dhaL, dhaM, ptsH, ptsI, deoC, ybiV, gpsA, nagB, puuD, puuB, puuA, gldA, glcD, glcF, glcE, glpK, idnK, gntK, mak, hyi, ghrA, ghrB, atoD, atoA, idnD, aldA, fucO, prpD, prpB, prpC, acnB, malZ, malP, scpB, scpA, pflA, pflB, grcA, tdcE, yqaB, pgm, cpsG, tdcD, scpC, yhfW, deoB, pta, phnN, rbsK, treC, otsB, otsA, treF, glxR, garR, allD, xylA

Subsystem: Alternate Carbon Metabolism